A KEGG organism pathway
Organism: Streptomyces tubbatahanensis (Prokaryotes > Bacteria > Actinomycetota > Streptomyces)
Derived from the reference map by orthology, which does not show that the pathway is active here.

Reaction sequence 1
(1) beta-D-Glucose 6-phosphate => D-Glucono-1,5-lactone 6-phosphate. beta-D-Glucose 6-phosphate + NADP+ <=> D-Glucono-1,5-lactone 6-phosphate + NADPH + H+ (R02736, EC 1.1.1.363, 1.1.1.49). Catalysed by glucose-6-phosphate 1-dehydrogenase: zwf (MMF93_07570). Alternatively: beta-D-Glucose 6-phosphate + NAD+ <=> D-Glucono-1,5-lactone 6-phosphate + NADH + H+ (R10907, EC 1.1.1.363). Catalysed by glucose-6-phosphate 1-dehydrogenase: zwf.
(2) D-Glucono-1,5-lactone 6-phosphate => 6-Phospho-D-gluconate. D-Glucono-1,5-lactone 6-phosphate + H2O <=> 6-Phospho-D-gluconate (R02035, EC 3.1.1.31). Catalysed by 6-phosphogluconolactonase: pgl (MMF93_07580).
(3) 6-Phospho-D-gluconate => D-Ribulose 5-phosphate. 6-Phospho-D-gluconate + NADP+ <=> D-Ribulose 5-phosphate + CO2 + NADPH + H+ (R01528, EC 1.1.1.44). Catalysed by 6-phosphogluconate dehydrogenase: gndA (MMF93_04525), gnd (MMF93_16715). Alternatively: 6-Phospho-D-gluconate + NAD+ <=> D-Ribulose 5-phosphate + CO2 + NADH + H+ (R10221, EC 1.1.1.343). Catalysed by 6-phosphogluconate dehydrogenase: gndA, gnd.
(4) D-Ribulose 5-phosphate <=> D-Xylulose 5-phosphate (R01529, EC 5.1.3.1). Catalysed by ribulose-phosphate 3-epimerase: rpe (MMF93_04980).
(5) From the product of step 3: D-Ribulose 5-phosphate <=> D-Ribose 5-phosphate. D-Ribose 5-phosphate <=> D-Ribulose 5-phosphate (R01056, EC 5.3.1.6). Catalysed by ribose 5-phosphate isomerase B: MMF93_11265, MMF93_19235.
(6) D-Ribose 5-phosphate + D-Xylulose 5-phosphate <=> Sedoheptulose 7-phosphate + D-Glyceraldehyde 3-phosphate. Sedoheptulose 7-phosphate + D-Glyceraldehyde 3-phosphate <=> D-Ribose 5-phosphate + D-Xylulose 5-phosphate (R01641, EC 2.2.1.1). Catalysed by transketolase: tkt (MMF93_07560).
(7) Sedoheptulose 7-phosphate + D-Glyceraldehyde 3-phosphate <=> D-Erythrose 4-phosphate + D-Fructose 6-phosphate (R08575, EC 2.2.1.2). Catalysed by transaldolase: tal (MMF93_07565).
(8) D-Erythrose 4-phosphate + D-Xylulose 5-phosphate <=> D-Fructose 6-phosphate + D-Glyceraldehyde 3-phosphate. D-Fructose 6-phosphate + D-Glyceraldehyde 3-phosphate <=> D-Erythrose 4-phosphate + D-Xylulose 5-phosphate (R01067, EC 2.2.1.1). Catalysed by transketolase: tkt.
(9) D-Fructose 6-phosphate <=> alpha-D-Glucose 6-phosphate. alpha-D-Glucose 6-phosphate <=> D-Fructose 6-phosphate (R13199, EC 5.3.1.9). Catalysed by glucose-6-phosphate isomerase: pgi (MMF93_07585).
(10) alpha-D-Glucose 6-phosphate <=> beta-D-Glucose 6-phosphate (R02739, EC 5.3.1.9). Catalysed by glucose-6-phosphate isomerase: pgi.

Reaction sequence 2
(1) alpha-D-Glucose => alpha-D-Glucose 6-phosphate. ATP + alpha-D-Glucose <=> ADP + alpha-D-Glucose 6-phosphate (R01786, EC 2.7.1.2). Catalysed by glucokinase: MMF93_02275, MMF93_02775, MMF93_03285, MMF93_08745, MMF93_15005, MMF93_26815, MMF93_31825.
(2) alpha-D-Glucose 6-phosphate <=> D-Fructose 6-phosphate. Reaction R13199 (pgi), as in step 9 of reaction sequence 1.
(3) D-Fructose 6-phosphate => D-Fructose 1,6-bisphosphate. ATP + D-Fructose 6-phosphate <=> ADP + D-Fructose 1,6-bisphosphate (R00756, EC 2.7.1.11). Catalysed by ATP-dependent phosphofructokinase / diphosphate-dependent phosphofructokinase: MMF93_08710, MMF93_23310.
(4) D-Fructose 1,6-bisphosphate <=> Glycerone phosphate + D-Glyceraldehyde 3-phosphate (R01068, EC 4.1.2.13). Catalysed by fructose-bisphosphate aldolase, class II: fbaA (MMF93_17440), MMF93_28605.
(5) Glycerone phosphate <=> D-Glyceraldehyde 3-phosphate. D-Glyceraldehyde 3-phosphate <=> Glycerone phosphate (R01015, EC 5.3.1.1). Catalysed by triosephosphate isomerase (TIM): tpiA (MMF93_07600).
(6) D-Glyceraldehyde 3-phosphate <=> 3-Phospho-D-glyceroyl phosphate. D-Glyceraldehyde 3-phosphate + Orthophosphate + NAD+ <=> 3-Phospho-D-glyceroyl phosphate + NADH + H+ (R01061, EC 1.2.1.12). Catalysed by glyceraldehyde 3-phosphate dehydrogenase (phosphorylating): gap (MMF93_00475), gap (MMF93_07610), MMF93_09160.
(7) 3-Phospho-D-glyceroyl phosphate <=> 3-Phospho-D-glycerate. ATP + 3-Phospho-D-glycerate <=> ADP + 3-Phospho-D-glyceroyl phosphate (R01512, EC 2.7.2.3). Catalysed by phosphoglycerate kinase: MMF93_07605.
(8) 3-Phospho-D-glycerate <=> 2-Phospho-D-glycerate. 2-Phospho-D-glycerate <=> 3-Phospho-D-glycerate (R01518, EC 5.4.2.11). Catalysed by 2,3-bisphosphoglycerate-dependent phosphoglycerate mutase: MMF93_15205; 2,3-bisphosphoglycerate-dependent phosphoglycerate mutase: MMF93_25975.
(9) 2-Phospho-D-glycerate <=> Phosphoenolpyruvate. 2-Phospho-D-glycerate <=> Phosphoenolpyruvate + H2O (R00658, EC 4.2.1.11). Catalysed by enolase 1/2/3: eno (MMF93_06215), eno (MMF93_13670).
(10) Phosphoenolpyruvate => Pyruvate. ATP + Pyruvate <=> ADP + Phosphoenolpyruvate (R00200, EC 2.7.1.40). Catalysed by pyruvate kinase: pyk (MMF93_07900), pyk (MMF93_23295).

Reaction sequence 3
(1) Acetyl-CoA + Oxaloacetate <=> Citrate. Citrate + CoA <=> Acetyl-CoA + H2O + Oxaloacetate (R00351, EC 2.3.3.1). Catalysed by citrate synthase: MMF93_11905, MMF93_14545.
(2) Citrate => Isocitrate. Citrate <=> cis-Aconitate + H2O (R01325, EC 4.2.1.3). Catalysed by aconitate hydratase: acnA (MMF93_26035), MMF93_31285. Then: Isocitrate <=> cis-Aconitate + H2O (R01900, EC 4.2.1.3). Catalysed by aconitate hydratase: acnA, MMF93_31285. Alternatively: Citrate <=> Isocitrate (R01324, EC 4.2.1.3). Catalysed by aconitate hydratase: acnA, MMF93_31285.
(3) Isocitrate => 2-Oxoglutarate. Isocitrate + NADP+ <=> Oxalosuccinate + NADPH + H+ (R01899, EC 1.1.1.42). Catalysed by isocitrate dehydrogenase: MMF93_09155. Then: Oxalosuccinate <=> 2-Oxoglutarate + CO2 (R00268, EC 1.1.1.42). Catalysed by isocitrate dehydrogenase: MMF93_09155. Alternatively: Isocitrate + NADP+ <=> 2-Oxoglutarate + CO2 + NADPH + H+ (R00267, EC 1.1.1.42). Catalysed by isocitrate dehydrogenase: MMF93_09155.
(4) 2-Oxoglutarate + Enzyme N6-(lipoyl)lysine => [Dihydrolipoyllysine-residue succinyltransferase] S-succinyldihydrolipoyllysine. 2-Oxoglutarate + Thiamin diphosphate <=> 3-Carboxy-1-hydroxypropyl-ThPP + CO2 (R00621, EC 1.2.4.2). Catalysed by multifunctional 2-oxoglutarate metabolism enzyme: MMF93_22660. Then: 3-Carboxy-1-hydroxypropyl-ThPP + Enzyme N6-(lipoyl)lysine <=> [Dihydrolipoyllysine-residue succinyltransferase] S-succinyldihydrolipoyllysine + Thiamin diphosphate (R03316, EC 1.2.4.2). Catalysed by multifunctional 2-oxoglutarate metabolism enzyme: MMF93_22660. Alternatively: 2-Oxoglutarate + Enzyme N6-(lipoyl)lysine <=> [Dihydrolipoyllysine-residue succinyltransferase] S-succinyldihydrolipoyllysine + CO2 (R01700, EC 1.2.4.2). Catalysed by multifunctional 2-oxoglutarate metabolism enzyme: MMF93_22660.
(5) [Dihydrolipoyllysine-residue succinyltransferase] S-succinyldihydrolipoyllysine => Succinyl-CoA + Enzyme N6-(dihydrolipoyl)lysine. Succinyl-CoA + Enzyme N6-(dihydrolipoyl)lysine <=> CoA + [Dihydrolipoyllysine-residue succinyltransferase] S-succinyldihydrolipoyllysine (R02570, EC 2.3.1.61). Catalysed by multifunctional 2-oxoglutarate metabolism enzyme: MMF93_22660.
(6) Enzyme N6-(dihydrolipoyl)lysine => Enzyme N6-(lipoyl)lysine. Enzyme N6-(dihydrolipoyl)lysine + NAD+ <=> Enzyme N6-(lipoyl)lysine + NADH + H+ (R07618, EC 1.8.1.4). Catalysed by dihydrolipoyl dehydrogenase: lpdA (MMF93_09020), lpdA (MMF93_26270).
  Alternative to steps 4-5: 2-Oxoglutarate <=> Succinyl-CoA. 2 Reduced ferredoxin + Succinyl-CoA + CO2 + 2 H+ <=> 2 Oxidized ferredoxin + 2-Oxoglutarate + CoA (R01197, EC 1.2.7.11, 1.2.7.3). Catalysed by 2-oxoglutarate/2-oxoacid ferredoxin oxidoreductase subunit alpha: MMF93_19435; 2-oxoglutarate/2-oxoacid ferredoxin oxidoreductase subunit beta: MMF93_19430.
(7) Succinyl-CoA <=> Succinate. ATP + Succinate + CoA <=> ADP + Orthophosphate + Succinyl-CoA (R00405, EC 6.2.1.5). Catalysed by succinyl-CoA synthetase alpha subunit: sucD (MMF93_20285); succinyl-CoA synthetase beta subunit: sucC (MMF93_20280).
(8) Succinate <=> Fumarate. Quinone + Succinate <=> Hydroquinone + Fumarate (R02164, EC 1.3.5.1). Catalysed by succinate dehydrogenase flavoprotein subunit: MMF93_08320, sdhA (MMF93_20585), MMF93_21555; succinate dehydrogenase iron-sulfur subunit: MMF93_08325, MMF93_20580, MMF93_21550; succinate dehydrogenase cytochrome b subunit: MMF93_08315, sdhC (MMF93_20595); succinate dehydrogenase membrane anchor subunit: MMF93_20590.
(9) Fumarate <=> (S)-Malate. (S)-Malate <=> Fumarate + H2O (R01082, EC 4.2.1.2). Catalysed by fumarate hydratase, class I: MMF93_21350; fumarate hydratase, class II: MMF93_21340.
(10) (S)-Malate <=> Oxaloacetate. (S)-Malate + NAD+ <=> Oxaloacetate + NADH + H+ (R00342, EC 1.1.1.37). Catalysed by malate dehydrogenase: MMF93_20350.

Reaction sequence 4
(1) Glycine + Lipoylprotein <=> [Protein]-S8-aminomethyldihydrolipoyllysine + CO2 (R03425, EC 1.4.4.2). Catalysed by glycine cleavage system P protein (glycine dehydrogenase): gcvP (MMF93_04140).
(2) [Protein]-S8-aminomethyldihydrolipoyllysine + Tetrahydrofolate <=> Dihydrolipoylprotein + 5,10-Methylenetetrahydrofolate + Ammonia (R04125, EC 2.1.2.10). Catalysed by glycine cleavage system T protein (aminomethyltransferase): gcvT (MMF93_23750).
(3) Dihydrolipoylprotein => Lipoylprotein. Dihydrolipoylprotein + NAD+ <=> Lipoylprotein + NADH + H+ (R03815, EC 1.8.1.4). Catalysed by dihydrolipoyl dehydrogenase: lpdA.
(4) From the substrate of step 2: Glycine + Tetrahydrofolate => Ammonia + 5,10-Methylenetetrahydrofolate. Glycine + Tetrahydrofolate + NAD+ <=> 5,10-Methylenetetrahydrofolate + Ammonia + CO2 + NADH + H+ (R01221, EC 1.4.1.27). Catalysed by glycine cleavage system P protein (glycine dehydrogenase): gcvP; dihydrolipoyl dehydrogenase: lpdA; glycine cleavage system T protein (aminomethyltransferase): gcvT; glycine cleavage system H protein: gcvH (MMF93_23745).

Reaction sequence 5
(1) 3-Phospho-D-glycerate => 3-Phosphonooxypyruvate. 3-Phospho-D-glycerate + NAD+ <=> 3-Phosphonooxypyruvate + NADH + H+ (R01513, EC 1.1.1.95). Catalysed by D-3-phosphoglycerate dehydrogenase / 2-oxoglutarate reductase: MMF93_19220, serA (MMF93_24075).
(2) 3-Phosphonooxypyruvate => O-Phospho-L-serine. O-Phospho-L-serine + 2-Oxoglutarate <=> 3-Phosphonooxypyruvate + L-Glutamate (R04173, EC 2.6.1.52). Catalysed by phosphoserine aminotransferase: serC (MMF93_14650).
(3) O-Phospho-L-serine => L-Serine. O-Phospho-L-serine + H2O <=> L-Serine + Orthophosphate (R00582, EC 3.1.3.3). Catalysed by phosphoserine phosphatase: serB (MMF93_07055).

Reaction sequence 6
(1) Propanoyl-CoA => (S)-Methylmalonyl-CoA. ATP + Propanoyl-CoA + HCO3- <=> ADP + Orthophosphate + (S)-Methylmalonyl-CoA (R01859, EC 6.4.1.3). Catalysed by acetyl-CoA/propionyl-CoA/long-chain acyl-CoA carboxylase, biotin carboxylase, biotin carboxyl carrier protein: MMF93_20925; propionyl-CoA/long-chain acyl-CoA carboxylase carboxyl transferase subunit: MMF93_20950; acyl-CoA carboxylase epsilon subunit: MMF93_20945.
(2) (S)-Methylmalonyl-CoA => (R)-Methylmalonyl-CoA. (R)-Methylmalonyl-CoA <=> (S)-Methylmalonyl-CoA (R02765, EC 5.1.99.1). Catalysed by methylmalonyl-CoA/ethylmalonyl-CoA epimerase: mce (MMF93_23155).
(3) (R)-Methylmalonyl-CoA <=> Succinyl-CoA (R00833, EC 5.4.99.2). Catalysed by methylmalonyl-CoA mutase: scpA (MMF93_28350), MMF93_28355.

Reaction sequence 7
(1) Acetyl-CoA <=> Acetyl phosphate. Acetyl-CoA + Orthophosphate <=> CoA + Acetyl phosphate (R00230, EC 2.3.1.8). Catalysed by phosphate acetyltransferase: pta (MMF93_23305).
(2) Acetyl phosphate <=> Acetate. ATP + Acetate <=> ADP + Acetyl phosphate (R00315, EC 2.7.2.1). Catalysed by acetate kinase: MMF93_23300.

Reaction sequence 8 (genes listed for only part of it)
(1) CO2 + D-Ribulose 1,5-bisphosphate => 3-Phospho-D-glycerate. Reaction R00024. No gene is listed for this step.
(2) 3-Phospho-D-glycerate <=> 3-Phospho-D-glyceroyl phosphate. Reaction R01512 (MMF93_07605), as in step 7 of reaction sequence 2.
(3) 3-Phospho-D-glyceroyl phosphate <=> D-Glyceraldehyde 3-phosphate. Reaction R01061 (gap, MMF93_09160), as in step 6 of reaction sequence 2.
(4) D-Glyceraldehyde 3-phosphate <=> Glycerone phosphate. Reaction R01015 (tpiA), as in step 5 of reaction sequence 2.
(5) D-Glyceraldehyde 3-phosphate + Glycerone phosphate <=> D-Fructose 1,6-bisphosphate. Reaction R01068 (fbaA, MMF93_28605), as in step 4 of reaction sequence 2.
(6) D-Fructose 1,6-bisphosphate => D-Fructose 6-phosphate. D-Fructose 1,6-bisphosphate + H2O <=> D-Fructose 6-phosphate + Orthophosphate (R00762, EC 3.1.3.11). Catalysed by fructose-1,6-bisphosphatase II: glpX (MMF93_21365).
(7) D-Fructose 6-phosphate + D-Glyceraldehyde 3-phosphate <=> D-Erythrose 4-phosphate + D-Xylulose 5-phosphate. Reaction R01067 (tkt), as in step 8 of reaction sequence 1.
(8) D-Erythrose 4-phosphate + Glycerone phosphate => Sedoheptulose 1,7-bisphosphate. Sedoheptulose 1,7-bisphosphate <=> Glycerone phosphate + D-Erythrose 4-phosphate (R01829, EC 4.1.2.13). Catalysed by fructose-bisphosphate aldolase, class II: fbaA, MMF93_28605.
(9) From the product of step 7: D-Erythrose 4-phosphate + D-Fructose 6-phosphate <=> Sedoheptulose 7-phosphate + D-Glyceraldehyde 3-phosphate. Reaction R08575 (tal), as in step 7 of reaction sequence 1.
(10) From the product of step 8: Sedoheptulose 1,7-bisphosphate => Sedoheptulose 7-phosphate. Reaction R01845. No gene is listed for this step.
(11) Sedoheptulose 7-phosphate + D-Glyceraldehyde 3-phosphate <=> D-Ribose 5-phosphate + D-Xylulose 5-phosphate. Reaction R01641 (tkt), as in step 6 of reaction sequence 1.
(12) D-Ribose 5-phosphate <=> D-Ribulose 5-phosphate. Reaction R01056 (MMF93_11265, MMF93_19235), as in step 5 of reaction sequence 1.
(13) From the product of step 11: D-Xylulose 5-phosphate <=> D-Ribulose 5-phosphate. Reaction R01529 (rpe), as in step 4 of reaction sequence 1.
(14) D-Ribulose 5-phosphate => D-Ribulose 1,5-bisphosphate. Reaction R01523. No gene is listed for this step.

Reaction sequence 9 (genes listed for only part of it)
(1) Acetyl-CoA <=> Pyruvate. 2 Reduced ferredoxin + Acetyl-CoA + CO2 + 2 H+ <=> 2 Oxidized ferredoxin + Pyruvate + CoA (R01196, EC 1.2.7.11). Catalysed by 2-oxoglutarate/2-oxoacid ferredoxin oxidoreductase subunit alpha: MMF93_19435; 2-oxoglutarate/2-oxoacid ferredoxin oxidoreductase subunit beta: MMF93_19430.
(2) Pyruvate => Phosphoenolpyruvate. ATP + Pyruvate + Orthophosphate <=> AMP + Phosphoenolpyruvate + Diphosphate (R00206, EC 2.7.9.1). Catalysed by pyruvate, orthophosphate dikinase: ppdK (MMF93_10650).
(3) Phosphoenolpyruvate => Oxaloacetate. Orthophosphate + Oxaloacetate <=> H2O + Phosphoenolpyruvate + CO2 (R00345, EC 4.1.1.31). Catalysed by phosphoenolpyruvate carboxylase: ppc (MMF93_13790).
(4) Oxaloacetate <=> (S)-Malate. Reaction R00342 (MMF93_20350), as in step 10 of reaction sequence 3.
(5) (S)-Malate <=> Fumarate. Reaction R01082 (MMF93_21350, MMF93_21340), as in step 9 of reaction sequence 3.
(6) Fumarate <=> Succinate. Reaction R02164 (MMF93_08320, sdhA, MMF93_21555, MMF93_08325, MMF93_20580, MMF93_21550, MMF93_08315, sdhC, MMF93_20590), as in step 8 of reaction sequence 3.
(7) Succinate <=> Succinyl-CoA. Reaction R00405 (sucD, sucC), as in step 7 of reaction sequence 3.
(8) Succinyl-CoA <=> 2-Oxoglutarate. Reaction R01197 (MMF93_19435, MMF93_19430), as in the alternative to steps 4-5 of reaction sequence 3.
(9) 2-Oxoglutarate <=> Isocitrate. Reaction R00267 (MMF93_09155), as in step 3 of reaction sequence 3.
(10) Isocitrate => cis-Aconitate. Reaction R01900 (acnA, MMF93_31285), as in step 2 of reaction sequence 3.
(11) cis-Aconitate => Citrate. Reaction R01325 (acnA, MMF93_31285), as in step 2 of reaction sequence 3.
(12) Citrate => (3S)-Citryl-CoA. Reaction R01322. No gene is listed for this step.
(13) (3S)-Citryl-CoA => Oxaloacetate + Acetyl-CoA. Reaction R00354. No gene is listed for this step.

Reaction sequence 10 (genes listed for only part of it)
(1) D-Gluconic acid => 2-Dehydro-3-deoxy-D-gluconate. Reaction R01538. No gene is listed for this step.
(2) 2-Dehydro-3-deoxy-D-gluconate => 2-Dehydro-3-deoxy-6-phospho-D-gluconate. ATP + 2-Dehydro-3-deoxy-D-gluconate <=> ADP + 2-Dehydro-3-deoxy-6-phospho-D-gluconate (R01541, EC 2.7.1.45). Catalysed by 2-dehydro-3-deoxygluconokinase: MMF93_01805, MMF93_21145, MMF93_26775.
(3) 2-Dehydro-3-deoxy-6-phospho-D-gluconate <=> D-Glyceraldehyde 3-phosphate + Pyruvate (R05605, EC 4.1.2.14). Catalysed by 2-dehydro-3-deoxyphosphogluconate aldolase / (4S)-4-hydroxy-2-oxoglutarate aldolase: eda (MMF93_09945), MMF93_21050, eda (MMF93_26780), MMF93_32100.
(4) D-Glyceraldehyde 3-phosphate <=> 3-Phospho-D-glyceroyl phosphate. Reaction R01061 (gap, MMF93_09160), as in step 6 of reaction sequence 2.
(5) 3-Phospho-D-glyceroyl phosphate <=> 3-Phospho-D-glycerate. Reaction R01512 (MMF93_07605), as in step 7 of reaction sequence 2.

Further reactions
  Acetyl-CoA => Malonyl-CoA. ATP + Acetyl-CoA + HCO3- <=> ADP + Orthophosphate + Malonyl-CoA (R00742, EC 6.4.1.2). Catalysed by acetyl-CoA/propionyl-CoA/long-chain acyl-CoA carboxylase, biotin carboxylase, biotin carboxyl carrier protein: MMF93_20925.
  3-Hydroxypropionyl-CoA => Propenoyl-CoA. 3-Hydroxypropionyl-CoA <=> Propenoyl-CoA + H2O (R03045, EC 4.2.1.17). Catalysed by 3-hydroxyacyl-CoA dehydrogenase / enoyl-CoA hydratase / 3-hydroxybutyryl-CoA epimerase: MMF93_28635.
  Crotonoyl-CoA <=> (S)-3-Hydroxybutanoyl-CoA. (S)-3-Hydroxybutanoyl-CoA <=> Crotonoyl-CoA + H2O (R03026, EC 4.2.1.17). Catalysed by 3-hydroxyacyl-CoA dehydrogenase / enoyl-CoA hydratase / 3-hydroxybutyryl-CoA epimerase: MMF93_28635.
  (S)-3-Hydroxybutanoyl-CoA <=> Acetoacetyl-CoA. (S)-3-Hydroxybutanoyl-CoA + NAD+ <=> Acetoacetyl-CoA + NADH + H+ (R01975, EC 1.1.1.35). Catalysed by 3-hydroxyacyl-CoA dehydrogenase / enoyl-CoA hydratase / 3-hydroxybutyryl-CoA epimerase: MMF93_28635.
  Acetoacetyl-CoA <=> Acetyl-CoA. 2 Acetyl-CoA <=> CoA + Acetoacetyl-CoA (R00238, EC 2.3.1.9). Catalysed by acetyl-CoA C-acetyltransferase: MMF93_04335, MMF93_10170, MMF93_13560, MMF93_19105, MMF93_22500, MMF93_23160, MMF93_28630, MMF93_29310, MMF93_31695.
  (2S)-Ethylmalonyl-CoA <=> (2R)-Ethylmalonyl-CoA (R09979, EC 5.1.99.1). Catalysed by methylmalonyl-CoA/ethylmalonyl-CoA epimerase: mce.
  (2R)-Ethylmalonyl-CoA <=> (2S)-Methylsuccinyl-CoA (R09292, EC 5.4.99.63). Catalysed by ethylmalonyl-CoA mutase: MMF93_27330.
  Hydrogen peroxide => Oxygen. 2 Hydrogen peroxide <=> Oxygen + 2 H2O (R00009, EC 1.11.1.6). Catalysed by catalase: MMF93_01960, MMF93_22075, MMF93_26615, MMF93_28020.
  Glycine => L-Serine. 5,10-Methylenetetrahydrofolate + Glycine + H2O <=> Tetrahydrofolate + L-Serine (R00945, EC 2.1.2.1). Catalysed by glycine hydroxymethyltransferase: MMF93_23740.
  (S)-Malate <=> Pyruvate. (S)-Malate + NAD+ <=> Pyruvate + CO2 + NADH + H+ (R00214, EC 1.1.1.38). Catalysed by malate dehydrogenase (oxaloacetate-decarboxylating): MMF93_12805, MMF93_22360.
  Acetate => Acetyl-CoA. ATP + Acetate + CoA <=> AMP + Diphosphate + Acetyl-CoA (R00235, EC 6.2.1.1). Catalysed by acetyl-CoA synthetase: MMF93_26605, MMF93_30865.
  10-Formyltetrahydrofolate => 5,10-Methenyltetrahydrofolate. 5,10-Methenyltetrahydrofolate + H2O <=> 10-Formyltetrahydrofolate + H+ (R01655, EC 3.5.4.9). Catalysed by methylenetetrahydrofolate dehydrogenase (NADP+) / methenyltetrahydrofolate cyclohydrolase: MMF93_20335.
  5,10-Methenyltetrahydrofolate => 5,10-Methylenetetrahydrofolate. 5,10-Methylenetetrahydrofolate + NADP+ <=> 5,10-Methenyltetrahydrofolate + NADPH (R01220, EC 1.5.1.5). Catalysed by methylenetetrahydrofolate dehydrogenase (NADP+) / methenyltetrahydrofolate cyclohydrolase: MMF93_20335.
  5,10-Methylenetetrahydrofolate => 5-Methyltetrahydrofolate. 5-Methyltetrahydrofolate + NAD+ <=> 5,10-Methylenetetrahydrofolate + NADH + H+ (R07168, EC 1.5.1.54). Catalysed by methylenetetrahydrofolate reductase (NADH): metF (MMF93_08630).
  3-Oxopropanoate => Acetyl-CoA. 3-Oxopropanoate + CoA + NAD+ <=> Acetyl-CoA + CO2 + NADH + H+ (R00705, EC 1.2.1.18, 1.2.1.27). Catalysed by malonate-semialdehyde dehydrogenase (acetylating) / methylmalonate-semialdehyde dehydrogenase: MMF93_02150, MMF93_11865.
  3-Oxopropanoate => Acetyl-CoA. 3-Oxopropanoate + CoA + NADP+ <=> Acetyl-CoA + CO2 + NADPH + H+ (R00706, EC 1.2.1.18). Catalysed by malonate-semialdehyde dehydrogenase (acetylating) / methylmalonate-semialdehyde dehydrogenase: MMF93_02150, MMF93_11865.
  O-Acetyl-L-serine + Hydrogen sulfide => L-Cysteine. O-Acetyl-L-serine + Hydrogen sulfide <=> L-Cysteine + Acetate (R00897, EC 2.5.1.47). Catalysed by cysteine synthase: MMF93_03190.
  D-Ribose 5-phosphate <=> 5-Phospho-alpha-D-ribose 1-diphosphate. ATP + D-Ribose 5-phosphate <=> AMP + 5-Phospho-alpha-D-ribose 1-diphosphate (R01049, EC 2.7.6.1). Catalysed by ribose-phosphate pyrophosphokinase: MMF93_13765.
  (Z)-But-2-ene-1,2,3-tricarboxylate <=> (2S,3R)-3-Hydroxybutane-1,2,3-tricarboxylate. (2S,3R)-3-Hydroxybutane-1,2,3-tricarboxylate <=> (Z)-But-2-ene-1,2,3-tricarboxylate + H2O (R04425, EC 4.2.1.99). Catalysed by aconitate hydratase A / 2-methylisocitrate dehydratase: acnA.
  (S)-Malate <=> Acetyl-CoA + Glyoxylate. (S)-Malate + CoA <=> Acetyl-CoA + H2O + Glyoxylate (R00472, EC 2.3.3.9). Catalysed by malate synthase: aceB (MMF93_26735).
  Pyruvate => Acetyl-CoA. Pyruvate + CoA + NAD+ <=> Acetyl-CoA + CO2 + NADH + H+ (R00209, EC 1.2.1.104). Catalysed by pyruvate dehydrogenase E1 component: aceE (MMF93_07085), aceE (MMF93_09035), aceE (MMF93_10325); dihydrolipoyl dehydrogenase: lpdA; pyruvate dehydrogenase E2 component (dihydrolipoyllysine-residue acetyltransferase): sucB (MMF93_07090), sucB (MMF93_09025).
  Crotonoyl-CoA => Butanoyl-CoA. Butanoyl-CoA + NADP+ <=> Crotonoyl-CoA + NADPH + H+ (R09738, EC 1.3.1.86). Catalysed by crotonyl-CoA reductase: ccrA (MMF93_27335).
  (S)-3-Hydroxybutanoyl-CoA <=> Acetoacetyl-CoA. (S)-3-Hydroxybutanoyl-CoA + NADP+ <=> Acetoacetyl-CoA + NADPH + H+ (R01976, EC 1.1.1.157). Catalysed by 3-hydroxybutyryl-CoA dehydrogenase: MMF93_05625, MMF93_23070, MMF93_27350, MMF93_29320.
  2-Oxoglutarate => Succinyl-CoA. 2-Oxoglutarate + CoA + NAD+ <=> Succinyl-CoA + CO2 + NADH + H+ (R08549, EC 1.2.1.105). Catalysed by dihydrolipoyl dehydrogenase: lpdA; multifunctional 2-oxoglutarate metabolism enzyme: MMF93_22660.
  alpha-D-Glucose 6-phosphate <=> beta-D-Fructose 6-phosphate (R02740, EC 5.3.1.9). Catalysed by glucose-6-phosphate isomerase: pgi.
  L-Serine => Ammonia + Pyruvate. L-Serine <=> Pyruvate + Ammonia (R00220, EC 4.3.1.17, 4.3.1.19). Catalysed by L-serine dehydratase: MMF93_23735; threonine dehydratase: MMF93_14845, ilvA (MMF93_21070).
  Formate => CO2. Formate + NAD+ <=> H+ + CO2 + NADH (R00519, EC 1.17.1.9). Catalysed by formate dehydrogenase major subunit: MMF93_28300; formate dehydrogenase iron-sulfur subunit: MMF93_28295.
  D-Gluconic acid => 6-Phospho-D-gluconate. ATP + D-Gluconic acid <=> ADP + 6-Phospho-D-gluconate (R01737, EC 2.7.1.12). Catalysed by gluconokinase: MMF93_06570, MMF93_17165.
  Formaldehyde => Formate. Formaldehyde + NAD+ + H2O <=> Formate + NADH + H+ (R00604, EC 1.2.1.46). Catalysed by glutathione-independent formaldehyde dehydrogenase: MMF93_27000.
  Formaldehyde => Formate. S-(Hydroxymethyl)glutathione + NAD+ <=> S-Formylglutathione + NADH + H+ (R06983, EC 1.1.1.284). Catalysed by S-(hydroxymethyl)glutathione dehydrogenase / alcohol dehydrogenase: MMF93_09975.

Name of this pathway: Carbon metabolism - Streptomyces tubbatahanensis
KEGG pathway stub01200
Class: Pathway map

Carbon metabolism is the most basic aspect of life. This map presents an overall view of central carbon metabolism, where the number of carbons is shown for each compound denoted by a circle, excluding a cofactor (CoA, CoM, THF, or THMPT) that is replaced by an asterisk. The map contains carbon utilization pathways of glycolysis (map00010), pentose phosphate pathway (map00030), and citrate cycle (map00020), and six known carbon fixation pathways (map00710 and map00720) as well as some pathways of methane metabolism (map00680). The six carbon fixation pathways are: (1) reductive pentose phosphate cycle (Calvin cycle) in plants and cyanobacteria that perform oxygenic photosynthesis, (2) reductive citrate cycle in photosynthetic green sulfur bacteria and some chemolithoautotrophs, (3) 3-hydroxypropionate bi-cycle in photosynthetic green nonsulfur bacteria, two variants of 4-hydroxybutyrate pathways in Crenarchaeota called (4) hydroxypropionate-hydroxybutyrate cycle and (5) dicarboxylate-hydroxybutyrate cycle, and (6) reductive acetyl-CoA pathway in methanogenic bacteria.

Modules complete in this genome
  Serine biosynthesis, glycerate-3P => serine (M00020)
  Citrate cycle, first carbon oxidation, oxaloacetate => 2-oxoglutarate (M00010)
  Citrate cycle, second carbon oxidation, 2-oxoglutarate => oxaloacetate (M00011)
  Glycolysis, core module involving three-carbon compounds (M00002)
  Pentose phosphate pathway (Pentose phosphate cycle) (M00004)
  PRPP biosynthesis, ribose-5P => PRPP (M00005)
  Pentose phosphate pathway, oxidative phase, glucose-6P => ribulose-5P (M00006)
  Glycolysis (Embden-Meyerhof pathway), glucose => pyruvate (M00001)
  Pentose phosphate pathway, non-oxidative phase, fructose-6P => ribose-5P (M00007)
  Citrate cycle (TCA cycle, Krebs cycle) (M00009)
  Propanoyl-CoA metabolism, propanoyl-CoA => succinyl-CoA (M00741)
  Glycine cleavage system (M00621)
  Phosphate acetyltransferase-acetate kinase pathway, acetyl-CoA => acetate (M00579)
  CAM (Crassulacean acid metabolism), dark (M00168)
  Pyruvate oxidation, pyruvate => acetyl-CoA (M00307)
